One subsystem of AGORA2 Campylobacter jejuni subsp jejuni 129 258, a genome-scale metabolic model of Campylobacter jejuni subsp jejuni 129 258, version 2.01: 8 reactions and 12 genes.

1. 2-Hydroxybutyrate:NAD+ Oxidoreductase, EC 1.1.1.27
   2-Hydroxybutyrate + Nicotinamide adenine dinucleotide <=> 2-Oxobutanoate + proton + Nicotinamide adenine dinucleotide - reduced  (cytosol)
   Genes: WP_002869007.1 or CJE1_RS05195
   Rhea 36374; KEGG R01000; MetaNetX MNXR94796

2. ATP:branched-chain-fatty-acid 1-phosphotransferase
   ATP + proton + Isobutyrate, 2-Methylpropanoate <=> 2-Methylpropanoyl phosphate + ADP  (cytosol)
   Genes: WP_002854935.1

3. 2-methylcitrate dehydratase, EC 4.2.1.79
   2-methylcitrate(3-) => (Z)-but-2-ene-1,2,3-tricarboxylate + Water  (cytosol)
   Genes: WP_002869131.1
   MetaNetX MNXR33677

4. 3-Oxopropanoate:NADP+ oxidoreductase (decarboxylating, CoA-acetylating)
   Coenzyme A + 3-oxopropanoate + Nicotinamide adenine dinucleotide phosphate <=> proton + Malonyl-CoA + Nicotinamide adenine dinucleotide phosphate - reduced  (cytosol)
   Genes: WP_002856173.1 or CJE1_RS03695
   MetaNetX MNXR8994

5. Malonyl CoA pyruvate carboxytransferase
   Malonyl-CoA + Pyruvate <=> Acetyl-CoA + Oxaloacetate  (cytosol)
   Genes: WP_002869044.1 or CJE1_RS04745
   MetaNetX MNXR14578

6. S 2 Methyl 3 oxopropanoyl CoA pyruvate carboxyltransferase
   (S)-methylmalonyl-CoA(5-) + Pyruvate <=> Oxaloacetate + Propanoyl-CoA  (cytosol)
   Genes: WP_002869044.1 or CJE1_RS04745
   MetaNetX MNXR84576

7. Phosphate acetyltransferase, EC 2.3.1.8
   hydrogenphosphate + Propanoyl-CoA => Coenzyme A + Propanoyl phosphate  (cytosol)
   Genes: WP_002868842.1 or CJE1_RS06870
   MetaNetX MNXR4501

8. Propionate kinase, EC 2.7.2.1
   ADP + Propanoyl phosphate <=> ATP + Propionate  (cytosol)
   Genes: CJE1_RS06875 or WP_002868841.1
   MetaNetX MNXR4375

Subsystem: Propanoate metabolism